One subsystem of SRR9220211.asm1 (Gibbons-Lab/2021_microbiome_course_data), a genome-scale metabolic model of an organism or community that the file does not name: 5 reactions and 4 genes.
The model file names no subsystems; reactions are grouped by the subsystem or pathway that their identifiers have in BiGG, VMH, KEGG or MetaCyc, so a group may be only a fragment of its pathway.

1. Anthranilate synthase 2, EC 4.1.3.27
   Chorismate + Ammonium -> Anthranilate + H2O + H+ + Pyruvate  (cytosol)
   Genes: k141_461_22 or k141_461_23 or (k141_461_22 and k141_461_23)

2. Prephenate transaminase
   L-Glutamate + H+ + Prephenate <-> L-Arogenate + 2-Oxoglutarate  (cytosol)

3. L-Arogenate hydro-lyase, EC 4.2.1.51, 4.2.1.91
   L-Arogenate -> CO2 + H2O + L-Phenylalanine  (cytosol)
   Genes: k141_321_30

4. Quinate dehydrogenase  NADP
   NADP+ + Quinate <-> 3-Dehydroquinate + H+ + NADPH  (cytosol)
   Genes: k141_81_7

5. SKDH_1
   3-Dehydroshikimate + H+ + NADH -> NAD+ + Shikimate  (cytosol)
   Genes: k141_81_7

Subsystem: Phenylalanine, tyrosine and tryptophan biosynthesis